Cardiolipin Biosynthesis CL(16:1(9Z)/22:5(7Z,10Z,13Z,16Z,19Z)/22:5(4Z,7Z,10Z,13Z,16Z)/22:6(4Z,7Z,10Z,13Z,16Z,19Z)) (SMP0027881, PW028758)

Organism: Homo sapiens
Category: Metabolic

Description
Cardiolipin (CL) is an important component of the inner mitochondrial membrane where it constitutes about 20% of the total lipid composition. It is essential for the optimal function of numerous enzymes that are involved in mitochondrial energy metabolism. (Wikipedia) Cardiolipin biosynthesis occurs mainly in the mitochondria, but there also exists an alternative synthesis route for CDP-diacylglycerol that takes place in the endoplasmic reticulum. This second route may supplement this pathway. All membrane-localized enzymes are coloured dark green in the image. First, dihydroxyacetone phosphate (or glycerone phosphate) from glycolysis is used by the cytosolic enzyme glycerol-3-phosphate dehydrogenase [NAD(+)] to synthesize sn-glycerol 3-phosphate. Second, the mitochondrial outer membrane enzyme glycerol-3-phosphate acyltransferase esterifies an acyl-group to the sn-1 position of sn-glycerol 3-phosphate to form 1-acyl-sn-glycerol 3-phosphate (lysophosphatidic acid or LPA). Third, the enzyme 1-acyl-sn-glycerol-3-phosphate acyltransferase converts LPA into phosphatidic acid (PA or 1,2-diacyl-sn-glycerol 3-phosphate) by esterifying an acyl-group to the sn-2 position of the glycerol backbone. PA is then transferred to the inner mitochondrial membrane to continue cardiolipin synthesis. Fourth, magnesium-dependent phosphatidate cytidylyltransferase catalyzes the conversion of PA into CDP-diacylglycerol. Fifth, CDP-diacylglycerol--glycerol-3-phosphate 3-phosphatidyltransferase synthesizes phosphatidylglycerophosphate (PGP). Sixth, phosphatidylglycerophosphatase and protein-tyrosine phosphatase dephosphorylates PGP to form phosphatidylglycerol (PG). Last, cardiolipin synthase catalyzes the synthesis of cardiolipin by transferring a phosphatidyl group from a second CDP-diacylglycerol to PG. It requires a divalent metal cation cofactor.

Proteins
Phosphatidate cytidylyltransferase 2 (CDS2, O95674); Cardiolipin synthase (CRLS1, Q9UJA2); CDP-diacylglycerol--glycerol-3-phosphate 3-phosphatidyltransferase, mitochondrial (PGS1, Q32NB8); Glycerol-3-phosphate acyltransferase 1, mitochondrial (GPAM, Q9HCL2); Glycerol-3-phosphate dehydrogenase [NAD(+)], cytoplasmic (GPD1, P21695); Phosphatidylglycerophosphatase and protein-tyrosine phosphatase 1 (PTPMT1, Q8WUK0); 1-acyl-sn-glycerol-3-phosphate acyltransferase epsilon (AGPAT5, Q9NUQ2)

Metabolites
CDP-DG(16:1(9Z)/22:5(7Z,10Z,13Z,16Z,19Z)); CDP-DG(22:5(4Z,7Z,10Z,13Z,16Z)/22:6(4Z,7Z,10Z,13Z,16Z,19Z)); CL(16:1(9Z)/22:5(7Z,10Z,13Z,16Z,19Z)/22:5(4Z,7Z,10Z,13Z,16Z)/22:6(4Z,7Z,10Z,13Z,16Z,19Z)); Clupanodonoyl-CoA; Coenzyme A; Cytidine monophosphate; Cytidine triphosphate; Dihydroxyacetone phosphate; Glycerol 3-phosphate; Hydrogen Ion; LPA(16:1(9Z)/0:0); NAD; NADH; PA(16:1(9Z)/22:5(7Z,10Z,13Z,16Z,19Z)); PG(16:1(9Z)/22:5(7Z,10Z,13Z,16Z,19Z)); PGP(16:1(9Z)/22:5(7Z,10Z,13Z,16Z,19Z)); Palmitoleyl-CoA; Phosphate; Pyrophosphate; Water

Steps
1. NADH + Dihydroxyacetone phosphate + Hydrogen Ion => NAD + Glycerol 3-phosphate; catalysed by Glycerol-3-phosphate dehydrogenase [NAD(+)], cytoplasmic (GPD1)
2. Palmitoleyl-CoA + Glycerol 3-phosphate => Coenzyme A + LPA(16:1(9Z)/0:0); catalysed by Glycerol-3-phosphate acyltransferase 1, mitochondrial (GPAM)
3. Clupanodonoyl-CoA + LPA(16:1(9Z)/0:0) => Coenzyme A + PA(16:1(9Z)/22:5(7Z,10Z,13Z,16Z,19Z)); catalysed by 1-acyl-sn-glycerol-3-phosphate acyltransferase epsilon (AGPAT5)
4. PA(16:1(9Z)/22:5(7Z,10Z,13Z,16Z,19Z)) + Cytidine triphosphate => Pyrophosphate + CDP-DG(16:1(9Z)/22:5(7Z,10Z,13Z,16Z,19Z)); catalysed by Phosphatidate cytidylyltransferase 2 (CDS2); EC 2.7.7.41
5. Glycerol 3-phosphate + CDP-DG(16:1(9Z)/22:5(7Z,10Z,13Z,16Z,19Z)) => Cytidine monophosphate + PGP(16:1(9Z)/22:5(7Z,10Z,13Z,16Z,19Z)); catalysed by CDP-diacylglycerol--glycerol-3-phosphate 3-phosphatidyltransferase, mitochondrial (PGS1); EC 2.7.8.5
6. PGP(16:1(9Z)/22:5(7Z,10Z,13Z,16Z,19Z)) + Water => PG(16:1(9Z)/22:5(7Z,10Z,13Z,16Z,19Z)) + Phosphate; catalysed by Phosphatidylglycerophosphatase and protein-tyrosine phosphatase 1 (PTPMT1)
7. CDP-DG(22:5(4Z,7Z,10Z,13Z,16Z)/22:6(4Z,7Z,10Z,13Z,16Z,19Z)) + PG(16:1(9Z)/22:5(7Z,10Z,13Z,16Z,19Z)) => CL(16:1(9Z)/22:5(7Z,10Z,13Z,16Z,19Z)/22:5(4Z,7Z,10Z,13Z,16Z)/22:6(4Z,7Z,10Z,13Z,16Z,19Z)) + Cytidine monophosphate; catalysed by Cardiolipin synthase (CRLS1)

Linked pathways
Glycolysis via Dihydroxyacetone phosphate

References
PMID 16678169, PMID 21173190, PMID 22409430, PMID 18238778, PMID 16460752, PMID 24549054, PMID 7772607, PMID 14702039, PMID 17974005